Cardiolipin Biosynthesis CL(16:1(9Z)/16:1(11Z)/16:1(9Z)/16:1(9Z)) (SMP0011943, PW012801)

Organism: Saccharomyces cerevisiae
Category: Metabolite Pathway / Metabolic

Description:
The biosynthesis of cardiolipin (CL) begins in the endoplasmic reticulum. Glycerone phosphate interacts with an NADPH resulting in the release of NADP and glycerol 3-phosphate. Glycerol 3-phosphate reacts with glycerol-3-phosphate O-acyltransferase resulting in the release of 1-acyl-sn-glycerol 3-phosphate (lysophosphatidic acid or LysoPA). The resulting compound reacts with an acyl-CoA via lysophosphatidate acyltransferase, resulting in the release of a phosphatidic acid (PA or 1,2-diacyl-sn-glycerol 3-phosphate). Phosphatidic acid is transported to the mitochondrial outer membrane. Once in, it gets transported into the mitochondrial inner membrane. The phosphatidic acid reacts with cytidine triphosphate through a phosphatidate cytidyltransferase resulting in the release of a CDP-diacylglycerol (CDP-DG). The resulting compound reacts with a glycerol 3-phosphate through a CDP-diacylglycerol-glycerol-3-phosphate 3-phosphatidyltransferase resulting in the release of cytidine monophosphate and phosphatidylglycerophosphate (PGP). PGP reacts with phosphatidylglycerophosphatase GEP4 resulting in the release of phosphatidylglycerol (PG). PG reacts with a CDP-DG through a cardiolipin synthase resulting in the release of CL and cytidine monophosphate. Cardiolipin remodelling begins with the removal of an acyl chain to form 1-monolysocardiolipin (1-MLCL) via the lipase Cld1p. This is followed by the enzyme Taz1p transferring an acyl chain from a phospholipid (e.g. phosphatidylcholine) to reform cardiolipin.

Reactions and transport:
1. Hydrogen Ion + Glycerone phosphate + NADPH => NADP + Glycerol 3-phosphate
2. (2E)-Hexadecenoyl-CoA + Glycerol 3-phosphate => Coenzyme A + 1-palmitoylglycerol 3-phosphate; enzyme: Glycerol-3-phosphate O-acyltransferase (GPT2, SCT1)
3. Palmityl-CoA + 1-palmitoylglycerol 3-phosphate => Coenzyme A + PA(16:1(9Z)/16:1(11Z)); enzyme: oleoyl-CoA: lysophosphatidate acyltransferase (LOA1, ALE1, TGL4, SLC1, TGL5)
4. Transport: PA(16:1(9Z)/16:1(11Z)) [Endoplasmic Reticulum] => PA(16:1(9Z)/16:1(11Z)) [Mitochondrial Outer Membrane]; transporter: ERMES COMPLEX (MMM1, MDM12, MDM10, MDM34)
5. Transport: PA(16:1(9Z)/16:1(11Z)) [Mitochondrial Outer Membrane] => PA(16:1(9Z)/16:1(11Z)) [Inner Membrane]; transporter: Ups1/Mdm35p heterodimer (UPS1, MDM35)
6. Cytidine triphosphate + Hydrogen Ion + PA(16:1(9Z)/16:1(11Z)) => CDP-DG(16:1(9Z)/16:1(11Z)) + Pyrophosphate; enzyme: Phosphatidate cytidylyltransferase (CDS1, TAM41); EC 2.7.7.41
7. CDP-DG(16:1(9Z)/16:1(11Z)) + Glycerol 3-phosphate => Cytidine monophosphate + Hydrogen Ion + PGP(16:1(9Z)/16:1(11Z)); enzyme: CDP-diacylglycerol--glycerol-3-phosphate 3-phosphatidyltransferase (PGS1); EC 2.7.8.5
8. Water + PGP(16:1(9Z)/16:1(11Z)) => Phosphate + PG(16:1(9Z)/16:1(11Z)); enzyme: Phosphatidylglycerophosphatase GEP4, mitochondrial (GEP4); EC 3.1.3.27
9. CDP-DG(16:1(9Z)/16:1(9Z)) + PG(16:1(9Z)/16:1(11Z)) => Cytidine monophosphate + Hydrogen Ion + CL(16:1(9Z)/16:1(11Z)/16:1(9Z)/16:1(9Z)); enzyme: Cardiolipin synthase (CMP-forming) (CRD1); EC 2.7.8.41
10. CL(16:1(9Z)/16:1(11Z)/16:1(9Z)/16:1(9Z)) => CL(16:1(9Z)/16:1(11Z)/16:1(9Z)/16:1(9Z)) (the change is not specified)
11. CL(16:1(9Z)/16:1(11Z)/16:1(9Z)/16:1(9Z)) => 1-MLCL(0:0/16:0/16:0/16:0); enzyme: lipase Cldp1 (CENPK1137D_3078)
12. 1-MLCL(0:0/16:0/16:0/16:0) => 2-MLCL(16:0/16:0/16:0/0:0)
13. 2-MLCL(16:0/16:0/16:0/0:0) => 2-MLCL(16:0/16:0/16:0/0:0) (the change is not specified)
14. 2-MLCL(16:0/16:0/16:0/0:0) => CL(16:1(9Z)/16:1(11Z)/16:1(9Z)/16:1(9Z)); enzyme: transacylase Taz1p (CENPK1137D_1833)

Proteins:
Glycerol-3-phosphate O-acyltransferase 2 (GPT2, P36148); Glycerol-3-phosphate O-acyltransferase 1 (SCT1, P32784); acyl-CoA:lyso-phospholipid acyltransferase (ALE1, Q08548); Probable 1-acyl-sn-glycerol-3-phosphate acyltransferase (SLC1, P33333); Lipase 4 (TGL4, P36165); Lysophosphatidic acid:oleoyl-CoA acyltransferase 1 (LOA1, Q06508); Lipase 5 (TGL5, Q12043); CDP-diacylglycerol--glycerol-3-phosphate 3-phosphatidyltransferase (PGS1, P25578); Phosphatidate cytidylyltransferase, mitochondrial (TAM41, P53230); Phosphatidylglycerophosphatase GEP4, mitochondrial (GEP4, P38812); Protein UPS1, mitochondrial (UPS1, Q05776); Mitochondrial distribution and morphology protein 34 (MDM34, P53083); Phosphatidate cytidylyltransferase (CDS1, P38221); Mitochondrial distribution and morphology protein 35 (MDM35, O60200); Maintenance of mitochondrial morphology protein 1 (MMM1, P41800); Mitochondrial distribution and morphology protein 10 (MDM10, P18409); Mitochondrial distribution and morphology protein 12 (MDM12, Q92328); Cardiolipin synthase (CMP-forming) (CRD1, Q07560); lipase Cldp1 (CENPK1137D_3078, N1P9W4); transacylase Taz1p (CENPK1137D_1833, N1NWI7)

Metabolites:
(2E)-Hexadecenoyl-CoA; 1-MLCL(0:0/16:0/16:0/16:0); 1-palmitoylglycerol 3-phosphate; 2-MLCL(16:0/16:0/16:0/0:0); CDP-DG(16:1(9Z)/16:1(11Z)); CDP-DG(16:1(9Z)/16:1(9Z)); CL(16:1(9Z)/16:1(11Z)/16:1(9Z)/16:1(9Z)); Coenzyme A; Cytidine monophosphate; Cytidine triphosphate; Glycerol 3-phosphate; Glycerone phosphate; Hydrogen Ion; NADP; NADPH; PA(16:1(9Z)/16:1(11Z)); PG(16:1(9Z)/16:1(11Z)); PGP(16:1(9Z)/16:1(11Z)); Palmityl-CoA; Phosphate; Pyrophosphate; Water

References:
PMID 24184646, PMID 8196651, PMID 7961476, PMID 15210723, PMID 7476212, PMID 8789261, PMID 9169874, PMID 11544256, PMID 8196765, PMID 24374639, PMID 7608137, PMID 1332308, PMID 8972579